AGORA2 Helicobacter pylori GAM265BSii: Methionine and cysteine metabolism
Organism: Helicobacter pylori GAM265BSii
13 reactions and 12 genes.
Reactions are grouped by the subsystem they have in other AGORA2 strains.

- 3-mercaptopyruvate + Sulfite -> Pyruvate + thiosulfate(2-) in the cytoplasm. 3-Mercaptopyruvate:Cyanide Sulfurtransferase (EC 2.8.1.2), encoded by WP_025452704.1 or HMPREF1421_RS08650 or WP_001958521.1. Rhea 21743; KEGG R03105.
- hydrogen cyanide + 3-mercaptopyruvate -> proton + Pyruvate + thiocyanate in the cytoplasm. 3-Mercaptopyruvate Sulfurtransferase (EC 2.8.1.2), encoded by WP_001958521.1 or HMPREF1421_RS08650 or WP_025452704.1. KEGG R03106; MetaNetX MNXR101422.
- L-Methionine Sulfoxide + Reduced thioredoxin <-> Water + L-methionine + Oxidized thioredoxin in the cytoplasm. L-methionine-S-oxide reductase, reversible (EC 1.8.4.13, 1.8.4.14), encoded by HMPREF1421_RS09895. MetaNetX MNXR83306.
- ATP + Water + L-methionine -> S-Adenosyl-L-methionine + hydrogenphosphate + Diphosphate in the cytoplasm. Methionine Adenosyltransferase (EC 2.5.1.6), encoded by HMPREF1421_RS09760. Rhea 21083; KEGG R00177; MetaNetX MNXR101407.
- S-Ribosyl-L-homocysteine -> 4,5-dihydroxy-2,3-pentanedione + L-homocysteine in the cytoplasm. S-ribosylhomocysteine cleavage enzyme (EC 4.4.1.21), encoded by WP_025452718.1 or HMPREF1421_RS03715. MetaNetX MNXR4623.
- L-homocysteine + L-serine -> L-cystathionine + Water in the cytoplasm. Cystathionine Beta-Synthase (EC 4.2.1.22), encoded by 1159049.3.930_8.peg. Rhea 10115; KEGG R01290; MetaNetX MNXR97019.
- L-cystathionine + Water -> 2-Oxobutanoate + L-cysteine + Ammonium in the cytoplasm. Cystathionine G-Lyase (EC 4.4.1.1), encoded by HMPREF1421_RS03710. Rhea 14008; KEGG R01001; MetaNetX MNXR97012.
- Water + O-Succinyl-L-homoserine <-> 2-Oxobutanoate + proton + Ammonium + Succinate in the cytoplasm. O-succinylhomoserine lyase (elimination), reversible (EC 4.2.99.9), encoded by WP_025452717.1. MetaNetX MNXR84197.
- L-cysteine + O-Succinyl-L-homoserine <-> L-cystathionine + proton + Succinate in the cytoplasm. O-succinylhomoserine lyase reversible (EC 4.2.99.9), encoded by WP_025452717.1. MetaNetX MNXR15065.
- L-cysteine + Water -> Hydrogen sulfide + Ammonium + Pyruvate in the cytoplasm. Cysteine Desulfhydrase (EC 4.4.1.1), encoded by HMPREF1421_RS03710. MetaNetX MNXR82085.
- O-Acetyl-L-serine + Hydrogen sulfide -> Acetate + L-cysteine + proton in the cytoplasm. cysteine synthase (EC 2.5.1.47), encoded by 1159049.3.930_8.peg. MetaNetX MNXR30965.
- Acetyl-CoA + L-serine -> O-Acetyl-L-serine + Coenzyme A in the cytoplasm. Serine acetyltransferase (EC 2.3.1.30), encoded by 1159049.3.785_1.peg. MetaNetX MNXR4808.
- L-serine -> Ammonium + Pyruvate in the cytoplasm. L-Serine Ammonia-Lyase Ec:4.3.1.17, encoded by HMPREF1421_RS09440 and HMPREF1421_RS09440. MetaNetX MNXR84190.